One subsystem of lane122s000541_shovill (franciscozorrilla/soil_auxo), a genome-scale metabolic model of an organism or community that the file does not name: 4 reactions and 5 genes.
The model file names no subsystems; reactions are grouped by the subsystem or pathway that their identifiers have in BiGG, VMH, KEGG or MetaCyc, so a group may be only a fragment of its pathway.

reaction | equation | compartment | EC | gene rule | PMID
R R  butanediol dehydrogenase | R R 2 3 Butanediol + Nicotinamide adenine dinucleotide <-> R Acetoin + H+ + Nicotinamide adenine dinucleotide - reduced | cytosol | 1.1.1.4 | contig00007_47 | -
Butyrate kinase | ATP + Butyrate (n-C4:0) <-> ADP + Butanoyl phosphate | cytosol | 2.7.2.7 | contig00001_460 | -
Phosphate butyryltransferase | Butanoyl-CoA + Phosphate <-> Butanoyl phosphate + Coenzyme A | cytosol | 2.3.1.19 | contig00001_462 or contig00009_53 | -
HCO3 equilibration reaction | CO2 + H2O <-> H+ + Bicarbonate | cytosol | 4.2.1.1 | contig00001_1134 (can also be spontaneous) | -

Genes: contig00007_47, contig00001_460, contig00001_1134, contig00001_462, contig00009_53

Subsystem: Butanoate metabolism